A KEGG organism pathway
Organism: Prochlorococcus marinus subsp. pastoris CCMP1986 (Prokaryotes > Bacteria > Cyanobacteriota > Prochlorococcus)
The steps and any description are KEGG's general ones. This genome's genes are matched to them by orthology.

Reaction sequence 1 (genes listed for only part of it)
(1) Phosphoenolpyruvate + D-Erythrose 4-phosphate => 2-Dehydro-3-deoxy-D-arabino-heptonate 7-phosphate. Phosphoenolpyruvate + D-Erythrose 4-phosphate + H2O <=> 2-Dehydro-3-deoxy-D-arabino-heptonate 7-phosphate + Orthophosphate (R01826, EC 2.5.1.54). Catalysed by 3-deoxy-7-phosphoheptulonate synthase: aroF (PMM1699).
(2) 2-Dehydro-3-deoxy-D-arabino-heptonate 7-phosphate => 3-Dehydroquinate. 2-Dehydro-3-deoxy-D-arabino-heptonate 7-phosphate <=> 3-Dehydroquinate + Orthophosphate (R03083, EC 4.2.3.4). Catalysed by 3-dehydroquinate synthase: aroB (PMM0682).
(3) 3-Dehydroquinate <=> 3-Dehydroshikimate. 3-Dehydroquinate <=> 3-Dehydroshikimate + H2O (R03084, EC 4.2.1.10). Catalysed by 3-dehydroquinate dehydratase II: aroD (PMM0387).
(4) 3-Dehydroshikimate <=> Shikimate. Reaction R02413. No gene is listed for this step.
(5) Shikimate => Shikimate 3-phosphate. ATP + Shikimate <=> ADP + Shikimate 3-phosphate (R02412, EC 2.7.1.71). Catalysed by shikimate kinase: aroK (PMM0107).
(6) Shikimate 3-phosphate <=> 5-O-(1-Carboxyvinyl)-3-phosphoshikimate. Phosphoenolpyruvate + Shikimate 3-phosphate <=> Orthophosphate + 5-O-(1-Carboxyvinyl)-3-phosphoshikimate (R03460, EC 2.5.1.19). Catalysed by 3-phosphoshikimate 1-carboxyvinyltransferase: aroA (PMM0613).
(7) 5-O-(1-Carboxyvinyl)-3-phosphoshikimate => Chorismate. 5-O-(1-Carboxyvinyl)-3-phosphoshikimate <=> Chorismate + Orthophosphate (R01714, EC 4.2.3.5). Catalysed by chorismate synthase: aroC (PMM0224).

Reaction sequence 2
(1) Chorismate => Anthranilate. Chorismate + Ammonia <=> Anthranilate + Pyruvate + H2O (R00985, EC 4.1.3.27). Catalysed by anthranilate synthase component I: trpE (PMM1577). Alternatively: Chorismate + L-Glutamine <=> Anthranilate + Pyruvate + L-Glutamate (R00986, EC 4.1.3.27). Catalysed by anthranilate synthase component I: trpE.
(2) Anthranilate <=> N-(5-Phospho-D-ribosyl)anthranilate. N-(5-Phospho-D-ribosyl)anthranilate + Diphosphate <=> Anthranilate + 5-Phospho-alpha-D-ribose 1-diphosphate (R01073, EC 2.4.2.18). Catalysed by anthranilate phosphoribosyltransferase: trpD_G (PMM0952).
(3) N-(5-Phospho-D-ribosyl)anthranilate <=> 1-(2-Carboxyphenylamino)-1-deoxy-D-ribulose 5-phosphate (R03509, EC 5.3.1.24). Catalysed by phosphoribosylanthranilate isomerase: trpF (PMM0537).
(4) 1-(2-Carboxyphenylamino)-1-deoxy-D-ribulose 5-phosphate <=> Indoleglycerol phosphate. 1-(2-Carboxyphenylamino)-1-deoxy-D-ribulose 5-phosphate <=> Indoleglycerol phosphate + CO2 + H2O (R03508, EC 4.1.1.48). Catalysed by indole-3-glycerol phosphate synthase: trpC (PMM1297).
(5) Indoleglycerol phosphate <=> L-Tryptophan. L-Serine + Indoleglycerol phosphate <=> L-Tryptophan + D-Glyceraldehyde 3-phosphate + H2O (R02722, EC 4.2.1.20). Catalysed by tryptophan synthase alpha chain: trpA (PMM0572); tryptophan synthase beta chain: trpB (PMM0164).

Reaction sequence 3
(1) Chorismate <=> Prephenate (R01715, EC 5.4.99.5). Catalysed by chorismate mutase: tyrA (PMM1181).
(2) Prephenate => Phenylpyruvate. Prephenate <=> Phenylpyruvate + H2O + CO2 (R01373, EC 4.2.1.51). Catalysed by prephenate dehydratase: pheA (PMM1504).
(3) Phenylpyruvate <=> L-Phenylalanine. L-Phenylalanine + 2-Oxoglutarate <=> Phenylpyruvate + L-Glutamate (R00694, EC 2.6.1.1, 2.6.1.9). Catalysed by aspartate aminotransferase: aspC (PMM0674); histidinol-phosphate aminotransferase: hisC (PMM0186).

Further reactions
3-(4-Hydroxyphenyl)pyruvate <=> L-Tyrosine. L-Tyrosine + 2-Oxoglutarate <=> 3-(4-Hydroxyphenyl)pyruvate + L-Glutamate (R00734, EC 2.6.1.1, 2.6.1.9). Catalysed by aspartate aminotransferase: aspC; histidinol-phosphate aminotransferase: hisC.
L-Arogenate => L-Tyrosine. L-Arogenate + NADP+ <=> L-Tyrosine + CO2 + NADPH + H+ (R00733, EC 1.3.1.78). Catalysed by arogenate dehydrogenase (NADP+): PMM1565.
L-Arogenate => L-Phenylalanine. L-Arogenate <=> L-Phenylalanine + H2O + CO2 (R00691, EC 4.2.1.51). Catalysed by prephenate dehydratase: pheA.
Indoleglycerol phosphate <=> Indole. Indoleglycerol phosphate <=> Indole + D-Glyceraldehyde 3-phosphate (R02340, EC 4.2.1.20). Catalysed by tryptophan synthase alpha chain: trpA; tryptophan synthase beta chain: trpB.
Indole => L-Tryptophan. L-Serine + Indole <=> L-Tryptophan + H2O (R00674, EC 4.2.1.20). Catalysed by tryptophan synthase alpha chain: trpA; tryptophan synthase beta chain: trpB.

Name of this pathway: Phenylalanine, tyrosine and tryptophan biosynthesis - Prochlorococcus marinus subsp. pastoris CCMP1986
KEGG pathway pmm00400
Class: Metabolism > Amino acid metabolism
